Benzoate degradation in Mycobacterium intermedium
Subsystem of 28445.10 (emmamglass/ProbioticsAndWomensHealth), a genome-scale metabolic model of Mycobacterium intermedium. It holds 20 reactions and 74 genes.
The model file names no subsystems; reactions are grouped by the subsystem or pathway that their identifiers have in BiGG, VMH, KEGG or MetaCyc, so a group may be only a fragment of its pathway.
Gene identifiers with a prefix, such as mkn:MKAN_25805, appear to be sequence matches in KEGG and can belong to other species.

reaction | equation | compartment | EC | gene rule | PMID
rxn01192_c: Protocatechuate:oxygen 3,4-oxidoreductase (decyclizing) | Protocatechuate + O2 => 3-Carboxy-cis,cis-muconate + 2 H+ | cytosol | 1.13.11.3 | mkn:MKAN_25805 or mkn:MKAN_25810 | -
rxn03864_c: rxn03864 | 2-Hydroxycyclohexane-1-carboxyl-CoA + NAD => 2-Oxocyclohexane-1-carbonyl-CoA + NADH + H+ | cytosol | 1.1.1.- | msal:DSM43276_01244 or mnv:MNVI_11910 or mche:BB28_06810 or mfj:MFLOJ_38140 or mrh:MycrhN_6195 or nno:NONO_c50470 or sphd:HY78_26210 or msa:Mycsm_01896 or mrh:MycrhN_5805 or mkn:MKAN_09830 | -
rxn03622_c: pimeloyl-CoA:NAD+ oxidoreductase | Pimeloyl-CoA + NAD <=> 6-Carboxyhex-2-enoyl-CoA + NADH + H+ | cytosol | 1.3.1.62 | rme:Rmet_5530 or adn:Alide_3276 | -
rxn15642_c: (S)-5-oxo-2,5-dihydrofuran-2-acetate delta3-delat2-isomerase | (+)-Muconolactone => 3-oxoadipate-enol-lactone | cytosol | 5.3.3.4 | strm:M444_01370 or vin:AKJ08_1576 | -
rxn02144_c: 4-Carboxymethylbut-3-en-4-olide enol-lactonohydrolase | 3-oxoadipate-enol-lactone + H2O <=> 3-Oxoadipate + H+ | cytosol | 3.1.1.24 | nmv:NITMOv2_4059 or hpar:AL518_17510 or rhy:RD110_00615 or brc:BCCGELA001_25830 or ccro:CMC5_014800 or mmar:MODMU_2477 or aja:AJAP_09345 or hdl:HALDL1_12380 or ial:IALB_0041 or dge:Dgeo_2404 or pbf:CFX0092_A0134 or play:DNR44_016215 or pfla:Pflav_002440 or gor:KTR9_4094 or cgd:CR3_0056 or psin:CAK95_27020 or mmc:Mmcs_5083 or aql:BXU06_05685 or cwo:Cwoe_5615 or hhy:Halhy_5648 | -
rxn03896_c: rxn03896 | Hexahydrobenzoic acid + ATP + CoA => Cyclohexane-1-carboxyl-CoA + PPi + AMP + H+ | cytosol | 6.2.1.- | mvq:MYVA_1810 or paut:Pdca_29220 or mmal:CKJ54_09140 or svc:STVA_16820 or mnv:MNVI_17840 | -
rxn00592_c: 2,3-Dihydroxybenzoate carboxy-lyase | 2,3-Dihydroxybenzoate + H+ => CO2 + Catechol | cytosol | 4.1.1.46 | xyk:GT347_17950 or mnv:MNVI_45210 | -
rxn00588_c: Catechol:oxygen 1,2-oxidoreductase(decyclizing) | O2 + Catechol => cis,cis-Muconate + 2 H+ | cytosol | 1.13.11.1 | vin:AKJ08_1889 | -
rxn00587_c: Catechol:oxygen 2,3-oxidoreductase(decyclizing) | O2 + Catechol => 2-Hydroxymuconic semialdehyde + H+ | cytosol | 1.13.11.2 | reu:Reut_B5807 | -
rxn01896_c: 2-Hydroxymuconate-Semialdehyde Formylhydrolase | 2-Hydroxymuconic semialdehyde + H2O => Formate + H+ + Oxopent-4-enoate | cytosol | 3.7.1.9 | myo:OEM_07480 or hch:HCH_03715 or fla:SY85_23985 | -
rxn00004_c: 4-Hydroxy-4-Methyl-2-Oxoglutarate Pyruvate-Lyase (Pyruvate-Forming) | Parapyruvate <=> 2 Pyruvate | cytosol | 4.1.3.17 | pseh:XF36_02960 | -
rxn00255_c: 4-Carboxy-4-Hydroxy-2-Oxoadipate Oxaloacetate-Lyase (Pyruvate-Forming) | 4-Carboxy-4-hydroxy-2-oxoadipate <=> Pyruvate + Oxaloacetate | cytosol | 4.1.3.17 | pseh:XF36_02960 | -
rxn02483_c: 4-Carboxymuconolactone carboxy-lyase | 4-Carboxymuconolactone + H+ => CO2 + 3-oxoadipate-enol-lactone | cytosol | 4.1.1.44 | ntp:CRH09_21575 or srl:SOD_c45080 or mhor:MSHOH_0917 or mshg:MSG_03904 or nbr:O3I_016900 or srub:C2R22_15045 or mnv:MNVI_09810 or blas:BSY18_825 or myo:OEM_08070 or kphy:AOZ06_38210 or mkn:MKAN_11245 | -
rxn02369_c: 2-Carboxy-2,5-dihydro-5-oxofuran-2-acetate lyase (decyclizing) | 4-Carboxymuconolactone => H+ + 3-Carboxy-cis,cis-muconate | cytosol | 5.5.1.2 | mkn:MKAN_25815 | -
rxn03617_c: 3-hydroxypimeloyl-CoA:NAD+ oxidoreductase | 3-Hydroxypimelyl-CoA + NAD <=> 3-Ketopimelyl-CoA + NADH + H+ | cytosol | 1.1.1.259 | mhad:B586_05760 or cbw:RR42_s3042 | -
rxn03866_c: dicarboxylate 3oxoacyl-coa thiolase (c7:0) | 3-Ketopimelyl-CoA + CoA <=> Glutaryl-CoA + Acetyl-CoA | cytosol | 2.3.1.- | mgi:Mflv_2025 or mshg:MSG_01227 or mkn:MKAN_10280 or mia:OCU_11800 or mfj:MFLOJ_23590 or mkn:MKAN_09965 | -
rxn34632_c: (S)-3-Hydroxybutanoyl-CoA:NADP+ oxidoreductase | NADPH + H+ + Acetoacetyl-CoA <=> NADP + (S)-3-Hydroxybutyryl-CoA | cytosol | 1.1.1.157 | mfj:MFLOJ_27850 or mul:MUL_2558 | -
rxn03089_c: 2-Hydroxy-4-oxobutane-1,2,4-tricarboxylate 2,3-hydro-lyase | 4-Carboxy-4-hydroxy-2-oxoadipate <=> 4-Oxalomesaconate + H2O | cytosol | 4.2.1.83 | sus:Acid_6637 or beo:BEH_09085 | -
rxn07602_c: 2,3-dihydroxybenzenesulfonate 2,3-dioxygenase | 3-Sulfocatechol + H2O + O2 => 2 H+ + Sulfite + 2-Hydroxymuconate | cytosol | 1.13.11.2 | reu:Reut_B5807 | -
rxn02788_c: 4-oxalocrotonate tautomerase | 2-Hydroxymuconate <=> 4-Oxalocrotonate | cytosol | 5.3.2.-, 5.3.2.6 | pfc:PflA506_3601 | -